Heme synthesis in Staphylococcus aureus PPUKM 775 2009
Subsystem of AGORA2 Staphylococcus aureus PPUKM 775 2009, a genome-scale metabolic model of Staphylococcus aureus PPUKM 775 2009, version 2.01. It holds 9 reactions and 8 genes.

- Fe2+ + Protoporphyrin -> 2 H+ + Protoheme in the cytosol. Ferrochelatase, Cytosol, encoded by C769_RS0108905. MetaNetX MNXR70157.
- Farnesyl diphosphate + H2O + Protoheme -> Heme O + Diphosphate in the cytosol. Heme O synthase (EC 2.5.1.-), encoded by C769_RS0104990. MetaNetX MNXR83103.
- L-Glutamate 1-semialdehyde <-> 5-Amino-4-oxopentanoate in the cytosol. glutamate-1-semialdehyde aminotransferase (EC 5.4.3.8), encoded by C769_RS0108040. MetaNetX MNXR2422.
- 2 5-Amino-4-oxopentanoate -> 2 H2O + H+ + Porphobilinogen in the cytosol. Porphobilinogen Synthase (EC 4.2.1.24), encoded by C769_RS0108045. Rhea 24067; KEGG R00036; MetaNetX MNXR103095.
- H2O + 4 Porphobilinogen -> Hydroxymethylbilane + 4 Ammonium in the cytosol. Hydroxymethylbilane Synthase (EC 2.5.1.61, 4.3.1.8), encoded by C769_RS0108055. Rhea 13188; KEGG R00084; MetaNetX MNXR100658.
- Hydroxymethylbilane -> H2O + Uroporphyrinogen III in the cytosol. Uroporphyrinogen-Iii Synthase (EC 4.2.1.75), encoded by C769_RS0108050. KEGG R03165; MetaNetX MNXR105139.
- 4 H+ + Uroporphyrinogen III -> 4 CO2 + Coproporphyrinogen III in the cytosol. Uroporphyrinogen Decarboxylase (Uroporphyrinogen Iii) (EC 4.1.1.37), encoded by C769_RS0108910. KEGG R03197; MetaNetX MNXR105140.
- Coproporphyrinogen III + 2 H+ + O2 -> 2 CO2 + 2 H2O + Protoporphyrinogen IX in the cytosol. Coproporphyrinogen Oxidase (O2 Required) (EC 1.3.3.3), encoded by C769_RS0107625. Rhea 18260; KEGG R03220; MetaNetX MNXR96880.
- UroporphyrinogenI + 4 H+ -> 4 CO2 + Coproporphyrinogen I in the cytosol. uroporphyrinogen decarboxylase (uroporphyrinogen I) (EC 4.1.1.37), encoded by C769_RS0108910. MetaNetX MNXR5289.

Genes: C769_RS0107625, C769_RS0108905, C769_RS0108040, C769_RS0104990, C769_RS0108055, C769_RS0108045, C769_RS0108050, C769_RS0108910